One subsystem of Path2Models BMID000000141063, a genome-scale metabolic model of Mycoplasma capricolum subsp. capricolum (strain California kid / ATCC 27343 / NCTC 10154): 4 reactions and 3 genes.
The model assigns no subsystems; reactions are grouped by the KEGG pathway of their KEGG reaction, so a group may be only a fragment of its pathway. Arrows are two-way because the pipeline did not curate directions.

reaction | equation | compartment | EC | gene rule | PMID
ATP:dephospho-CoA 3'-phosphotransferase | H(+) + CoA + ADP <=> ATP + 3'-dephospho-CoA(2-) | intracellular | 2.7.1.24 | coaE [MCAP_0054] | -
ATP:pantetheine-4'-phosphate adenylyltransferase | H(+) + ATP + D-pantetheine 4'-phosphate <=> diphosphate(3-) + 3'-dephospho-CoA(2-) | intracellular | 2.7.7.3 | coaD [MCAP_0232] | -
Dephospho-CoA nucleotidohydrolase | H2O + 3'-dephospho-CoA(2-) <=> 2 H(+) + AMP + D-pantetheine 4'-phosphate | intracellular | 3.6.1.9 | coaD [MCAP_0232] | -
CoA:apo-[acyl-carrier-protein] pantetheinephosphotransferase | CoA + apo-[acyl-carrier protein] <=> adenosine 3',5'-bisphosphate + holo-[acyl-carrier protein] | intracellular | 2.7.8.-, 2.7.8.7 | MCAP_RS02020 [MCAP_0400] | -

Subsystem: Pantothenate and CoA biosynthesis